Calvin-Benson cycle, pentose phosphate pathway in Arabidopsis thaliana
Subsystem of Arnold2014_WT_cold_Loopless (HAHerrmann/FluxSamplingCol0Fum2), a genome-scale metabolic model of Arabidopsis thaliana. It holds 4 reactions and 6 genes.

1. F6P transketolase, EC 2.2.1.1
   Glyceraldehyde 3-phosphate + Fructose 6-phosphate <=> Erythrose 4-phosphate + Xylulose 5-phosphate  (chloroplast)
   Genes: 2*(AT3G60750 or AT2G45290)

2. S7P transketolase, EC 2.2.1.1
   Glyceraldehyde 3-phosphate + Sedoheptulose 7-phosphate <=> Ribose 5-phosphate + Xylulose 5-phosphate  (chloroplast)
   Genes: 2*(AT3G60750 or AT2G45290)

3. R5P isomerase, EC 5.3.1.6
   Ribose 5-phosphate <=> Ribulose 5-phosphate  (chloroplast)
   Genes: 2*(EMB3119)

4. Ru5P epimerase, EC 5.1.3.1
   Xylulose 5-phosphate <=> Ribulose 5-phosphate  (chloroplast)
   Genes: 8*(RPE)